# Acarbose and validamycin biosynthesis - Bacillus subtilis BSn5
KEGG pathway bsn00525
Organism: Bacillus subtilis BSn5 (Prokaryotes > Bacteria > Bacilli > Bacillus)
Derived from the reference map by orthology, which does not show that the pathway is active here.
Only part of this genome's gene assignments is listed here.
Class: Metabolism > Biosynthesis of other secondary metabolites

Reactions
D-Glucose 1-phosphate => dTDP-glucose. dTTP + D-Glucose 1-phosphate <=> Diphosphate + dTDP-glucose (R02328, EC 2.7.7.24). Catalysed by glucose-1-phosphate thymidylyltransferase: BSn5_09915.
dTDP-glucose => dTDP-4-oxo-6-deoxy-D-glucose. dTDP-glucose <=> dTDP-4-oxo-6-deoxy-D-glucose + H2O (R06513, EC 4.2.1.46). Catalysed by dTDP-glucose 4,6-dehydratase: BSn5_09910.
